De Novo Triacylglycerol Biosynthesis TG(18:1(11Z)/18:1(9Z)/20:1(11Z)) (SMP0090147, PW091167)

Organism: Rattus norvegicus
Category: Metabolic
Propagated by homology from PW022708

Description
A triglyceride (TG, triacylglycerol, TAG, or triacylglyceride) is an ester derived from glycerol and three fatty acids. Triglycerides are the main constituents of body fat in humans and other animals, as well as vegetable fat. They are also present in the blood to enable the bidirectional transference of adipose fat and blood glucose from the liver, and are a major component of human skin oils (Wikipedia). De novo biosynthesis of triglycerides is also known as the phosphatidic acid pathway, and it is mainly associated with the liver and adipose tissue. All membrane-localized enzymes are coloured dark green in the image. First, dihydroxyacetone phosphate (or glycerone phosphate) from glycolysis is used by the cytosolic enzyme glycerol-3-phosphate dehydrogenase [NAD(+)] to synthesize sn-glycerol 3-phosphate. Second, the mitochondrial outer membrane enzyme glycerol-3-phosphate acyltransferase esterifies an acyl-group to the sn-1 position of sn-glycerol 3-phosphate to form 1-acyl-sn-glycerol 3-phosphate (lysophosphatidic acid or LPA). The next three steps are localized to the endoplasmic reticulum membrane. The enzyme 1-acyl-sn-glycerol-3-phosphate acyltransferase converts LPA into phosphatidic acid (1,2-diacyl-sn-glycerol 3-phosphate) by esterifying an acyl-group to the sn-2 position of the glycerol backbone. Next, magnesium-dependent phosphatidate phosphatase catalyzes the conversion of phosphatidic acid into diacylglycerol. Last, the enzyme diacylglycerol O-acyltransferase synthesizes triacylglycerol from diacylglycerol and a fatty acyl-CoA.

Reactions and transport
1. NADH + Dihydroxyacetone phosphate + Hydrogen Ion => NAD + Glycerol 3-phosphate; enzyme: Glycerol-3-phosphate dehydrogenase [NAD(+)], cytoplasmic (Gpd1l)
2. Glycerol 3-phosphate + cis-Vaccenoyl-CoA => Coenzyme A + LPA(18:1(11Z)/0:0); enzyme: Glycerol-3-phosphate acyltransferase 2, mitochondrial (Gpat2)
3. Transport: LPA(18:1(11Z)/0:0) [Mitochondrial Outer Membrane] => LPA(18:1(11Z)/0:0) [Endoplasmic Reticulum Membrane]
4. Oleoyl-CoA + LPA(18:1(11Z)/0:0) => Coenzyme A + PA(18:1(11Z)/18:1(9Z)); enzyme: 1-acylglycerol-3-phosphate O-acyltransferase 1
5. Water + PA(18:1(11Z)/18:1(9Z)) => DG(18:1(11Z)/18:1(9Z)/0:0) + Phosphate; enzyme: Lipin 2
6. DG(18:1(11Z)/18:1(9Z)/0:0) + Gondoyl-CoA => Coenzyme A + TG(18:1(11Z)/18:1(9Z)/20:1(11Z)); enzyme: Diacylglycerol O-acyltransferase (Dgat1)

Linked pathways
Glycolysis via Dihydroxyacetone phosphate

Proteins
Glycerol-3-phosphate dehydrogenase [NAD(+)] (Gpd1l, D3ZAP9); Glycerol-3-phosphate acyltransferase 2, mitochondrial (Gpat2, D3ZI76); 1-acylglycerol-3-phosphate O-acyltransferase 1; Lipin 2; Diacylglycerol O-acyltransferase 1 (Dgat1, Q9ERM3)

Metabolites
Coenzyme A; DG(18:1(11Z)/18:1(9Z)/0:0); Dihydroxyacetone phosphate; Glycerol 3-phosphate; Gondoyl-CoA; Hydrogen Ion; LPA(18:1(11Z)/0:0); NAD; NADH; Oleoyl-CoA; PA(18:1(11Z)/18:1(9Z)); Phosphate; TG(18:1(11Z)/18:1(9Z)/20:1(11Z)); Water; cis-Vaccenoyl-CoA